AGORA2 Klebsiella oxytoca KCTC 1686: Fructose and mannose metabolism
Organism: Klebsiella oxytoca KCTC 1686
18 reactions and 24 genes.
Reactions are grouped by the subsystem they have in other AGORA2 strains.

1. D-Fructose 1-Phosphate D-Glyceraldehyde-3-Phosphate-Lyase, EC 4.1.2.13
   D-Fructose 1-phosphate <-> Dihydroxyacetone phosphate + D-Glyceraldehyde  (cytoplasm)
   Genes: g.23273.CDS.192

2. L-fuculose 1-phosphate aldolase, EC 4.1.2.17
   L-Fuculose 1-phosphate <-> Dihydroxyacetone phosphate + (S)-lactaldehyde  (cytoplasm)
   Genes: g.23273.CDS.573 or g.23273.CDS.522

3. Rhamnulose-1-phosphate aldolase, EC 4.1.2.19
   L-Rhamnulose 1-phosphate <-> Dihydroxyacetone phosphate + (S)-lactaldehyde  (cytoplasm)
   Genes: g.23273.CDS.1735

4. Triokinase, EC 2.7.1.28
   ATP + D-Glyceraldehyde -> ADP + Glyceraldehyde 3-phosphate + H+  (cytoplasm)
   Genes: g.23273.CDS.753 or g.23273.CDS.200 or g.23273.CDS.387

5. L-fucose isomerase, EC 5.3.1.25
   L-fucose <-> L-fuculose  (cytoplasm)
   Genes: g.23273.CDS.362

6. L-fuculokinase, EC 2.7.1.51
   ATP + L-fuculose -> ADP + L-Fuculose 1-phosphate + H+  (cytoplasm)
   Genes: g.23273.CDS.681

7. Fucokinase, EC 2.7.1.52
   ATP + L-fucose -> ADP + L-Fucose 1-phosphate + H+  (cytoplasm)
   Genes: g.23273.CDS.5208

8. mannitol-1-phosphate 5-dehydrogenase, EC 1.1.1.17
   D-Mannitol 1-phosphate + NAD+ <-> D-Fructose 6-phosphate + H+ + NADH  (cytoplasm)
   Genes: g.23273.CDS.1687 or g.23273.CDS.1687

9. Mannose-6-Phosphate Isomerase, EC 5.3.1.8
   D-Mannose 6-phosphate <-> D-Fructose 6-phosphate  (cytoplasm)
   Genes: g.23273.CDS.4013

10. sorbitol-6-phosphate dehydrogenase, EC 1.1.1.140
   NAD+ + D-Sorbitol 6-phosphate <-> D-Fructose 6-phosphate + H+ + NADH  (cytoplasm)
   Genes: g.23273.CDS.521 or g.23273.CDS.1261 or g.23273.CDS.1261 or g.23273.CDS.521

11. Alpha-galactosidase (EC 3.2.1.22)
   H2O + mannotriose (beta-1,4) <-> D-Galactose + Melibiose  (cytoplasm)
   Genes: g.23273.CDS.1286 or g.23273.CDS.3335

12. D-mannitol dehydrogenase, EC 1.1.1.67, 1.1.1.11
   D-Mannitol + NAD+ <-> D-Fructose + H+ + NADH  (cytoplasm)
   Genes: g.23273.CDS.5456

13. Hexokinase (D-Fructose:ATP), EC 2.7.1.1, 2.7.1.4
   ATP + D-Fructose -> ADP + D-Fructose 6-phosphate + H+  (cytoplasm)

14. xylose isomerase, EC 5.3.1.5
   D-glucose <-> D-Fructose  (cytoplasm)
   Genes: g.23273.CDS.1567 or g.23273.CDS.1855

15. L-rhamnose isomerase, EC 5.3.1.14
   L-Rhamnose <-> L-Rhamnulose  (cytoplasm)
   Genes: g.23273.CDS.1205 or g.23273.CDS.1205

16. rhamnulokinase, EC 2.7.1.5
   ATP + L-Rhamnulose -> ADP + H+ + L-Rhamnulose 1-phosphate  (cytoplasm)
   Genes: g.23273.CDS.1116 or g.23273.CDS.4092

17. D-Sorbitol Dehydrogenase (D-Fructose Producing), EC 1.1.1.14, 1.1.1.15
   NAD+ + D-glucitol -> D-Fructose + H+ + NADH  (cytoplasm)
   Genes: g.23273.CDS.2111

18. L-sorbose 1-phosphate reductase, EC 1.1.1.-
   NADPH + L-Sorbose 1-phosphate <-> NADP+ + D-Sorbitol 6-phosphate  (cytoplasm)
   Genes: g.23273.CDS.1554